One subsystem of EMBL GEMs Ruminococcus champanellensis 18P13 JCM 17042 type strain 18P13, a genome-scale metabolic model of Ruminococcus champanellensis 18P13 JCM 17042 type strain 18P13: 41 reactions and 8 genes.
The model file names no subsystems; reactions are grouped by the subsystem or pathway that their identifiers have in BiGG, VMH, KEGG or MetaCyc, so a group may be only a fragment of its pathway.

reaction | equation | compartment | EC | gene rule | PMID
Acyl-CoA dehydrogenase (hexanoyl-CoA) | FAD + Hexanoyl-CoA (n-C6:0CoA) <-> FADH2 + Trans-Hex-2-enoyl-CoA | cytosol | 1.3.99.3 | - | -
3-hydroxyacyl-CoA dehydratase (3-hydroxyhexanoyl-CoA) | (S)-3-Hydroxyhexanoyl-CoA <-> H2O + Trans-Hex-2-enoyl-CoA | cytosol | 4.2.1.74 | RUM_RS10655 or RUM_RS10670 or RUM_RS10675 | -
Acyl-CoA dehydrogenase (octanoyl-CoA) | FAD + Octanoyl-CoA (n-C8:0CoA) <-> FADH2 + Trans-Oct-2-enoyl-CoA | cytosol | 1.3.99.3 | - | -
3-hydroxyacyl-CoA dehydratase (3-hydroxyoctanoyl-CoA) | (S)-3-Hydroxyoctanoyl-CoA <-> H2O + Trans-Oct-2-enoyl-CoA | cytosol | 4.2.1.74 | RUM_RS10655 or RUM_RS10670 or RUM_RS10675 | -
Acyl-CoA dehydrogenase (decanoyl-CoA) | Decanoyl-CoA (n-C10:0CoA) + FAD <-> Trans-Dec-2-enoyl-CoA + FADH2 | cytosol | 1.3.99.3 | - | -
3-hydroxyacyl-CoA dehydratase (3-hydroxydecanoyl-CoA) | (S)-3-Hydroxydecanoyl-CoA <-> Trans-Dec-2-enoyl-CoA + H2O | cytosol | 4.2.1.74 | RUM_RS10655 or RUM_RS10670 or RUM_RS10675 | -
Acyl-CoA dehydrogenase (tetradecanoyl-CoA) | FAD + Tetradecanoyl-CoA (n-C14:0CoA) <-> FADH2 + Trans-Tetradec-2-enoyl-CoA | cytosol | 1.3.99.3 | - | -
3-cis-2-trans-enoyl-CoA isomerase | Tetradecenoyl-CoA (n-C14:1CoA) <-> Trans-Tetradec-2-enoyl-CoA | cytosol | 5.3.3.8 | RUM_RS10670 | -
3-hydroxyacyl-CoA dehydratase (3-hydroxytetradecanoyl-CoA) | (S)-3-Hydroxytetradecanoyl-CoA <-> H2O + Trans-Tetradec-2-enoyl-CoA | cytosol | 4.2.1.74 | RUM_RS10655 or RUM_RS10670 or RUM_RS10675 | -
Acyl-CoA dehydrogenase (octadecanoyl-CoA) | FAD + Stearoyl-CoA (n-C18:0CoA) <-> FADH2 + Trans-Octadec-2-enoyl-CoA | cytosol | - | - | -
3-cis-2-trans-enoyl-CoA isomerase | Octadecenoyl-CoA (n-C18:1CoA) <-> Trans-Octadec-2-enoyl-CoA | cytosol | 5.3.3.8 | RUM_RS10670 | -
3-hydroxyacyl-CoA dehydratase (3-hydroxyoctadecanoyl-CoA) | (S)-3-Hydroxyoctadecanoyl-CoA <-> H2O + Trans-Octadec-2-enoyl-CoA | cytosol | 4.2.1.134 | RUM_RS10655 or RUM_RS10670 or RUM_RS10675 | -
3-cis-2-trans-enoyl-CoA isomerase | Hexadecenoyl-CoA (n-C16:1CoA) <-> Trans-Hexadec-2-enoyl-CoA | cytosol | 5.3.3.8 | RUM_RS10670 | -
3-hydroxyacyl-CoA dehydratase (3-hydroxyhexadecanoyl-CoA) | (S)-3-Hydroxyhexadecanoyl-CoA <-> H2O + Trans-Hexadec-2-enoyl-CoA | cytosol | 4.2.1.74 | RUM_RS10655 or RUM_RS10670 or RUM_RS10675 | -
Acetyl-CoA C-acyltransferase (butanoyl-CoA) (r) | Acetyl-CoA + Butanoyl-CoA <-> 3-Oxohexanoyl-CoA + CoA | cytosol | 2.3.1.9 | - | -
3-hydroxyacyl-CoA dehydrogenase (3-oxohexanoyl-CoA) | 3-Oxohexanoyl-CoA + H+ + NADH <-> (S)-3-Hydroxyhexanoyl-CoA + NAD+ | cytosol | 1.1.1.35 | RUM_RS10655 or RUM_RS10670 or RUM_RS10675 | -
3-hydroxyacyl-CoA dehydrogenase (3-oxohexanoyl-CoA) | (S)-3-Hydroxyhexanoyl-CoA + NAD+ -> 3-Oxohexanoyl-CoA + H+ + NADH | cytosol | 1.1.1.35 | RUM_RS10655 or RUM_RS10670 or RUM_RS10675 | -
Acetyl-CoA C-acyltransferase (octanoyl-CoA) (r) | Acetyl-CoA + Octanoyl-CoA (n-C8:0CoA) <-> 3-Oxodecanoyl-CoA + CoA | cytosol | 2.3.1.9 | - | -
3-hydroxyacyl-CoA dehydrogenase (3-oxodecanoyl-CoA) | 3-Oxodecanoyl-CoA + H+ + NADH <-> (S)-3-Hydroxydecanoyl-CoA + NAD+ | cytosol | 1.1.1.35 | RUM_RS10655 or RUM_RS10670 or RUM_RS10675 | -
3-hydroxyacyl-CoA dehydrogenase (3-oxodecanoyl-CoA) | (S)-3-Hydroxydecanoyl-CoA + NAD+ -> 3-Oxodecanoyl-CoA + H+ + NADH | cytosol | 1.1.1.35 | RUM_RS10655 or RUM_RS10670 or RUM_RS10675 | -
Acetyl-CoA C-acyltransferase (tetradecanoyl-CoA) (r) | Acetyl-CoA + Tetradecanoyl-CoA (n-C14:0CoA) <-> 3-Oxohexadecanoyl-CoA + CoA | cytosol | 2.3.1.9 | - | -
3-hydroxyacyl-CoA dehydrogenase (3-oxohexadecanoyl-CoA) | 3-Oxohexadecanoyl-CoA + H+ + NADH <-> (S)-3-Hydroxyhexadecanoyl-CoA + NAD+ | cytosol | 1.1.1.35 | RUM_RS10655 or RUM_RS10670 or RUM_RS10675 | -
3-hydroxyacyl-CoA dehydrogenase (3-oxohexadecanoyl-CoA) | (S)-3-Hydroxyhexadecanoyl-CoA + NAD+ -> 3-Oxohexadecanoyl-CoA + H+ + NADH | cytosol | 1.1.1.35 | RUM_RS10655 or RUM_RS10670 or RUM_RS10675 | -
Acetyl-CoA acyltransferase (hexadecanoyl-CoA), (r) | 3-Oxooctadecanoyl-CoA + CoA <-> Acetyl-CoA + Palmitoyl-CoA (n-C16:0CoA) | cytosol | - | - | -
Acetyl-CoA carboxylase | Acetyl-CoA + ATP + Bicarbonate -> ADP + H+ + Malonyl-CoA + Phosphate | cytosol | 6.4.1.2 | - | -
Malonyl-CoA-ACP transacylase | Acyl carrier protein + Malonyl-CoA <-> CoA + Malonyl-[acyl-carrier protein] | cytosol | 2.3.1.86 | RUM_RS00415 and RUM_RS00405 | -
Beta-ketoacyl-ACP synthase | Acetyl-ACP + H+ + Malonyl-[acyl-carrier protein] -> Acyl carrier protein + Acetoacetyl-ACP + CO2 | cytosol | 2.3.1.86 | fabF or RUM_RS11475 | -
Acetyl-CoA ACP transacylase | Acyl carrier protein + Acetyl-CoA <-> Acetyl-ACP + CoA | cytosol | 2.3.1.86 | fabF or RUM_RS11475 or (acpP and RUM_RS11475) | -
Beta-ketoacyl-ACP synthase (2) | Acetyl-CoA + H+ + Malonyl-[acyl-carrier protein] -> Acetoacetyl-ACP + CO2 + CoA | cytosol | 2.3.1.180 | fabF or RUM_RS11475 | -
Malonyl-ACP decarboxylase | H+ + Malonyl-[acyl-carrier protein] -> Acetyl-ACP + CO2 | cytosol | 4.1.1.87 | fabF or RUM_RS11475 | -
3-hydroxyacyl-CoA dehydratase (3-hydroxybutanoyl-CoA) | (S)-3-Hydroxybutanoyl-CoA <-> Crotonoyl-CoA + H2O | cytosol | 4.2.1.55 | RUM_RS10655 or RUM_RS10670 or RUM_RS10675 | -
3-hydroxyacyl-CoA dehydrogenase (acetoacetyl-CoA) | Acetoacetyl-CoA + H+ + NADH <-> (S)-3-Hydroxybutanoyl-CoA + NAD+ | cytosol | 1.1.1.35 | RUM_RS10655 or RUM_RS10670 or RUM_RS10675 | -
3-hydroxyacyl-CoA dehydrogenase (acetoacetyl-CoA) | (S)-3-Hydroxybutanoyl-CoA + NAD+ -> Acetoacetyl-CoA + H+ + NADH | cytosol | 1.1.1.35 | RUM_RS10655 or RUM_RS10670 or RUM_RS10675 | -
3-hydroxyacyl-CoA dehydrogenase (3-oxooctanoyl-CoA) | 3-Oxooctanoyl-CoA + H+ + NADH <-> (S)-3-Hydroxyoctanoyl-CoA + NAD+ | cytosol | 1.1.1.35 | RUM_RS10655 or RUM_RS10670 or RUM_RS10675 | -
3-hydroxyacyl-CoA dehydrogenase (3-oxooctanoyl-CoA) | (S)-3-Hydroxyoctanoyl-CoA + NAD+ -> 3-Oxooctanoyl-CoA + H+ + NADH | cytosol | 1.1.1.35 | RUM_RS10655 or RUM_RS10670 or RUM_RS10675 | -
3-hydroxyacyl-CoA dehydrogenase (3-oxododecanoyl-CoA) | 3-Oxododecanoyl-CoA + H+ + NADH <-> (S)-3-Hydroxydodecanoyl-CoA + NAD+ | cytosol | 1.1.1.35 | RUM_RS10655 or RUM_RS10670 or RUM_RS10675 | -
3-hydroxyacyl-CoA dehydrogenase (3-oxododecanoyl-CoA) | (S)-3-Hydroxydodecanoyl-CoA + NAD+ -> 3-Oxododecanoyl-CoA + H+ + NADH | cytosol | 1.1.1.35 | RUM_RS10655 or RUM_RS10670 or RUM_RS10675 | -
3-hydroxyacyl-CoA dehydrogenase (3-oxotetradecanoyl-CoA) | 3-Oxotetradecanoyl-CoA + H+ + NADH <-> (S)-3-Hydroxytetradecanoyl-CoA + NAD+ | cytosol | 1.1.1.35 | RUM_RS10655 or RUM_RS10670 or RUM_RS10675 | -
3-hydroxyacyl-CoA dehydrogenase (3-oxotetradecanoyl-CoA) | (S)-3-Hydroxytetradecanoyl-CoA + NAD+ -> 3-Oxotetradecanoyl-CoA + H+ + NADH | cytosol | 1.1.1.35 | RUM_RS10655 or RUM_RS10670 or RUM_RS10675 | -
3-hydroxyacyl-CoA dehydrogenase (3-oxooctadecanoyl-CoA), peroxisomal | 3-Oxooctadecanoyl-CoA + H+ + NADH <-> (S)-3-Hydroxyoctadecanoyl-CoA + NAD+ | cytosol | 1.1.1.35 | RUM_RS10655 or RUM_RS10670 or RUM_RS10675 | -
3-hydroxyacyl-CoA dehydrogenase (3-oxooctadecanoyl-CoA) | (S)-3-Hydroxyoctadecanoyl-CoA + NAD+ -> 3-Oxooctadecanoyl-CoA + H+ + NADH | cytosol | 1.1.1.35 | RUM_RS10655 or RUM_RS10670 or RUM_RS10675 | -

Genes: fabF, RUM_RS11475, acpP, RUM_RS10670, RUM_RS10655, RUM_RS10675, RUM_RS00415, RUM_RS00405

Subsystem: Membrane Lipid Metabolism